One subsystem of 1A01_fsa_assembly_RAST_fbamodel_SEED_model (ashi198/FBA_analysis), a genome-scale metabolic model of an organism or community that the file does not name: 11 reactions and 12 genes.
The model file names no subsystems; reactions are grouped by the subsystem or pathway that their identifiers have in BiGG, VMH, KEGG or MetaCyc, so a group may be only a fragment of its pathway.

1. ATP:D-tagatose-6-phosphate 1-phosphotransferase, EC 2.7.1.11, 2.7.1.144, 2.7.1.56
   ATP + D-Tagatose 6-phosphate <-> ADP + H+ + D-Tagatose 1,6-biphosphate  (cytosol_0)
   Genes: 1A01.fsa_assembly.RAST.CDS.2333

2. UDPglucose 4-epimerase, EC 5.1.3.2
   UDP-glucose <-> UDP-galactose  (cytosol_0)
   Genes: 1A01.fsa_assembly.RAST.CDS.1459 or 1A01.fsa_assembly.RAST.CDS.4501

3. UDPglucose:alpha-D-galactose-1-phosphate uridylyltransferase, EC 2.7.7.12
   UDP-glucose + D-Galactose 1-phosphate <-> UDP-galactose + Glucose-1-phosphate  (cytosol_0)
   Genes: 1A01.fsa_assembly.RAST.CDS.1460

4. Protein-N(pai)-phosphohistidine:sugar N(pai)-phosphotransferase, EC 2.7.1.69
   Dulcose + Protein N-pros-phosphohistidine <-> Galactitol 1-phosphate + Protein histidine  (cytosol_0)
   Genes: (1A01.fsa_assembly.RAST.CDS.4481 or 1A01.fsa_assembly.RAST.CDS.846) or (1A01.fsa_assembly.RAST.CDS.3021 or 1A01.fsa_assembly.RAST.CDS.848)

5. N-Acetyl-D-galactosamine 6-phosphate amidohydrolase, EC 3.5.1.25
   H2O + N-Acetyl-D-galactosamine 6-phosphate <-> Acetate + D-Galactosamine 6-phosphate  (cytosol_0)
   Genes: 1A01.fsa_assembly.RAST.CDS.1626

6. a-galactosidase (stachyose), EC 3.2.1.22
   H2O + Stachyose -> Galactose + Melitose  (cytosol_0)
   Genes: 1A01.fsa_assembly.RAST.CDS.3429 or 1A01.fsa_assembly.RAST.CDS.1443

7. melibiose galactohydrolase, EC 3.2.1.22
   H2O + Melibiose <-> D-Glucose + Galactose  (cytosol_0)
   Genes: 1A01.fsa_assembly.RAST.CDS.3429 or 1A01.fsa_assembly.RAST.CDS.1443

8. ATP:D-galactose 1-phosphotransferase, EC 2.7.1.6
   ATP + Galactose -> ADP + H+ + D-Galactose 1-phosphate  (cytosol_0)
   Genes: 1A01.fsa_assembly.RAST.CDS.1461

9. UTP alpha D galactose 1 phosphate uridylyltransferase, EC 2.7.7.10
   UTP + D-Galactose 1-phosphate -> PPi + UDP-galactose  (cytosol_0)
   Genes: 1A01.fsa_assembly.RAST.CDS.1460

10. Raffinose galactohydrolase, EC 3.2.1.22
   H2O + Melitose -> Sucrose + Galactose  (cytosol_0)
   Genes: 1A01.fsa_assembly.RAST.CDS.1443 or 1A01.fsa_assembly.RAST.CDS.3429

11. rxn03838, EC 3.2.1.22
   H2O + Manninotriose -> Galactose + Melibiose  (cytosol_0)
   Genes: 1A01.fsa_assembly.RAST.CDS.3429 or 1A01.fsa_assembly.RAST.CDS.1443

Subsystem: Galactose metabolism